# Cardiolipin Biosynthesis CL(18:2(9Z,12Z)/22:5(4Z,7Z,10Z,13Z,16Z)/18:4(6Z,9Z,12Z,15Z)/20:2(11Z,14Z)) (SMP0218582)

Organism: Homo sapiens
Category: Metabolite Pathway / Metabolic

## Description
Cardiolipin (CL) is an important component of the inner mitochondrial membrane where it constitutes about 20% of the total lipid composition. It is essential for the optimal function of numerous enzymes that are involved in mitochondrial energy metabolism (Wikipedia). Cardiolipin biosynthesis occurs mainly in the mitochondria, but there also exists an alternative synthesis route for CDP-diacylglycerol that takes place in the endoplasmic reticulum. This second route may supplement this pathway. All membrane-localized enzymes are coloured dark green in the image. First, dihydroxyacetone phosphate (or glycerone phosphate) from glycolysis is used by the cytosolic enzyme glycerol-3-phosphate dehydrogenase [NAD(+)] to synthesize sn-glycerol 3-phosphate. Second, the mitochondrial outer membrane enzyme glycerol-3-phosphate acyltransferase esterifies an acyl-group to the sn-1 position of sn-glycerol 3-phosphate to form 1-acyl-sn-glycerol 3-phosphate (lysophosphatidic acid or LPA). Third, the enzyme 1-acyl-sn-glycerol-3-phosphate acyltransferase converts LPA into phosphatidic acid (PA or 1,2-diacyl-sn-glycerol 3-phosphate) by esterifying an acyl-group to the sn-2 position of the glycerol backbone. PA is then transferred to the inner mitochondrial membrane to continue cardiolipin synthesis. Fourth, magnesium-dependent phosphatidate cytidylyltransferase catalyzes the conversion of PA into CDP-diacylglycerol. Fifth, CDP-diacylglycerol--glycerol-3-phosphate 3-phosphatidyltransferase synthesizes phosphatidylglycerophosphate (PGP). Sixth, phosphatidylglycerophosphatase and protein-tyrosine phosphatase dephosphorylates PGP to form phosphatidylglycerol (PG). Last, cardiolipin synthase catalyzes the synthesis of cardiolipin by transferring a phosphatidyl group from a second CDP-diacylglycerol to PG. It requires a divalent metal cation cofactor.

## References
PMID 16678169, PMID 21173190, PMID 22409430, PMID 18238778, PMID 24549054, PMID 7772607, PMID 14702039, PMID 17974005